Reactions with no subsystem in Haloterrigena turkmenica (strain ATCC 51198 / DSM 5511 / NCIMB 13204 / VKM B-1734) (part 3 of 4)
Subsystem of Path2Models BMID000000140444, a genome-scale metabolic model of Haloterrigena turkmenica (strain ATCC 51198 / DSM 5511 / NCIMB 13204 / VKM B-1734). It holds 501 reactions and 554 genes.

- H(+) + alkylmercury ⇌ Hg(2+) + A in the intracellular. alkylmercury mercuric-lyase (alkane-forming) (EC 4.99.1.2), encoded by MetaCyc_GH7B_137_MONOMER. KEGG R03529.
- A + alpha-D-galactose ⇌ H2O + alpha-D-galactoside in the intracellular. MNXR62547_i (EC 3.2.1.22), encoded by MetaCyc_GH7B_4740_MONOMER.
- H2O + an oxidized flavoprotein + a primary alcohol ⇌ a reduced flavoprotein + A + dioxygen in the intracellular. alkane,reduced-flavoprotein:oxygen oxidoreductase (RH-hydroxylating) (EC 1.14.14.1), encoded by MetaCyc_GH7B_2853_MONOMER or MetaCyc_GH7B_3793_MONOMER. KEGG R04122.
- A + alpha-L-rhamnopyranose ⇌ an α L-rhamnoside + H2O in the intracellular. MNXR61707_i (EC 3.2.1.40), encoded by MetaCyc_GH7B_3964_MONOMER.
- 2 plastoquinol-9 + dioxygen ⇌ 2 plastoquinone-9 + 2 H2O + 4 hnu in the intracellular. MNXR26753_i (EC 1.10.3.9), encoded by MetaCyc_GH7B_1137_MONOMER or MetaCyc_GH7B_1142_MONOMER.
- H(+) + plastoquinone-9 + NADPH ⇌ plastoquinol-9 + NADP(+) in the intracellular. MNXR62581_i (EC 1.6.5.2), encoded by MetaCyc_GH7B_3259_MONOMER.
- plastoquinol-9 + 9,9',15-tri-cis-zeta-carotene ⇌ plastoquinone-9 + 15,9'-di-cis-phytofluene in the intracellular. MNXR22015_i (EC 1.3.5.5), encoded by MetaCyc_GH7B_2756_MONOMER.
- plastoquinol-9 + 15,9'-di-cis-phytofluene ⇌ plastoquinone-9 + 15-cis-phytoene in the intracellular. MNXR22014_i (EC 1.3.5.5), encoded by MetaCyc_GH7B_2756_MONOMER.
- 2 plastoquinol-9 + 9,9',15-tri-cis-zeta-carotene ⇌ 2 plastoquinone-9 + 15-cis-phytoene in the intracellular. MNXR21412_i (EC 1.3.5.5), encoded by MetaCyc_GH7B_2756_MONOMER.
- 2 trans,trans,cis-Geranylgeranyl diphosphate ⇌ 2 diphosphate(3-) + 15-cis-phytoene in the intracellular. MNXR62927_i (EC 2.5.1.32), encoded by MetaCyc_GH7B_1199_MONOMER or MetaCyc_GH7B_2751_MONOMER.
- selenophosphate + O-phospho-L-seryl-tRNA(Sec) ⇌ diphosphate(3-) + H2O + L-selenocysteinyl-tRNA(Sec) in the intracellular. MNXR62135_i (EC 2.9.1.2), no gene assigned.
- H(+) + an apo glycine-cleavage complex H protein + lipoate + ATP ⇌ diphosphate(3-) + AMP + a [glycine-cleavage complex H protein] N6-lipoyl-L-lysine in the intracellular. MNXR24114_i (EC 2.7.7.63), encoded by MetaCyc_GH7B_3867_MONOMER.
- AMP + a [glycine-cleavage complex H protein] N6-lipoyl-L-lysine ⇌ an apo glycine-cleavage complex H protein + lipoyl-AMP(1-) in the intracellular. MNXR62758_i (EC 2.7.7.63), encoded by MetaCyc_GH7B_3867_MONOMER.
- AMP + a [lipoyl-carrier protein] N6-lipoyl-L-lysine ⇌ lipoyl-AMP(1-) + lipoylprotein in the intracellular. MNXR63595_i (EC 2.7.7.63), encoded by MetaCyc_GH7B_3867_MONOMER.
- 2'-deoxyribonucleoside triphosphate + DNA ⇌ diphosphate(3-) + DNA in the intracellular. Deoxynucleoside triphosphate:DNA deoxynucleotidyltransferase (EC 2.7.7.31, 2.7.7.49, 2.7.7.7), encoded by MetaCyc_GH7B_4_MONOMER or MetaCyc_GH7B_1527_MONOMER or MetaCyc_GH7B_2137_MONOMER or MetaCyc_GH7B_2685_MONOMER or MetaCyc_GH7B_3754_MONOMER. KEGG R00379.
- H2O + a RNA-DNA hybrid ⇌ DNA + a nucleoside monophosphate in the intracellular. MNXR61655_i (EC 3.1.26.4), encoded by MetaCyc_GH7B_1572_MONOMER or MetaCyc_GH7B_2638_MONOMER or MetaCyc_GH7B_761_MONOMER.
- H2O + a dinucleotide (nucleic acid) ⇌ 2 H(+) + 2 a nucleoside monophosphate in the intracellular. MNXR62054_i (EC 3.6.1.9), encoded by MetaCyc_GH7B_5080_MONOMER or MetaCyc_GH7B_5223_MONOMER or MetaCyc_GH7B_1151_MONOMER or MetaCyc_GH7B_2643_MONOMER.
- a nucleoside monophosphate ⇌ RNase II degradation substrate mRNA in the intracellular. MNXR36848_i (EC 3.1.13.1), encoded by MetaCyc_GH7B_53_MONOMER or MetaCyc_GH7B_3152_MONOMER.
- a tRNA precursor with a 5' extension and a long 3' trailer ⇌ a tRNA precursor with a 5' extension and a short 3' extension + a nucleoside monophosphate in the intracellular. MNXR37998_i (EC 3.1.13.1), encoded by MetaCyc_GH7B_53_MONOMER or MetaCyc_GH7B_3152_MONOMER.
- a polycistronic tRNA precursor ⇌ a tRNA precursor with a 5' extension and a short 3' extension + a polycistronic tRNA precursor in the intracellular. MNXR24313_i (EC 3.1.26.12), encoded by MetaCyc_GH7B_53_MONOMER.
- a tRNA precursor with a 5' extension and a short 3' extension ⇌ a single-stranded RNA + a tRNA precursor with a short 3' extension in the intracellular. MNXR19665_i (EC 3.1.26.5), encoded by MetaCyc_GH7B_53_MONOMER or MetaCyc_GH7B_1068_MONOMER or MetaCyc_GH7B_1737_MONOMER or MetaCyc_GH7B_2268_MONOMER or MetaCyc_GH7B_1735_MONOMER.
- RNase III mRNA processing substrate ⇌ RNase III processing product mRNA + 2 a single-stranded RNA in the intracellular. MNXR19663_i (EC 3.1.26.3), encoded by MetaCyc_GH7B_53_MONOMER.
- RNase E mRNA processing substrate ⇌ RNase E processing product mRNA + a single-stranded RNA in the intracellular. MNXR24321_i (EC 3.1.26.12), encoded by MetaCyc_GH7B_53_MONOMER.
- RNase E degradation substrate mRNA ⇌ a single-stranded RNA in the intracellular. MNXR19661_i (EC 3.1.26.12), encoded by MetaCyc_GH7B_53_MONOMER.
- 5S rRNA + 2 a single-stranded RNA ⇌ 9S rRNA in the intracellular. MNXR24322_i (EC 3.1.26.12), encoded by MetaCyc_GH7B_53_MONOMER.
- RNase G degradation substrate mRNA ⇌ 2 a single-stranded RNA in the intracellular. MNXR24323_i (EC 3.1.26.12), encoded by MetaCyc_GH7B_53_MONOMER.
- a tRNA precursor with a 5' extension ⇌ a single-stranded RNA + an uncharged tRNA in the intracellular. MNXR24308_i (EC 3.1.26.5), encoded by MetaCyc_GH7B_53_MONOMER or MetaCyc_GH7B_1068_MONOMER or MetaCyc_GH7B_1737_MONOMER or MetaCyc_GH7B_2268_MONOMER or MetaCyc_GH7B_1735_MONOMER.
- a polycistronic tRNA precursor ⇌ a polycistronic tRNA precursor + a tRNA precursor with a 5' extension and a long 3' trailer in the intracellular. MNXR24306_i (EC 3.1.26.12), encoded by MetaCyc_GH7B_53_MONOMER.
- a tRNA precursor with a 5' extension and a long 3' trailer ⇌ a tRNA precursor with a 5' extension + a nucleoside monophosphate in the intracellular. MNXR37944_i (EC 3.1.13.1), encoded by MetaCyc_GH7B_3152_MONOMER.
- H2O + a nucleoside monophosphate ⇌ ribonucleoside + phosphate in the intracellular. 5'-ribonucleotide phosphohydrolase (EC 3.1.3.31, 3.1.3.5), encoded by MetaCyc_GH7B_1506_MONOMER. KEGG R07297.
- a nucleoside monophosphate ⇌ mutated tRNA in the intracellular. MNXR38004_i (EC 3.1.13.1), encoded by MetaCyc_GH7B_3152_MONOMER.
- H2O + DNA ⇌ a 5'-phospho terminated DNA + a 3'-hydroxy terminated DNA in the intracellular. MNXR61647_i (EC 3.1.21.7), encoded by MetaCyc_GH7B_2682_MONOMER.
- 2 Geranylgeranyl diphosphate ⇌ 2 diphosphate(3-) + all-trans-phytoene in the intracellular. geranylgeranyl-diphosphate:geranylgeranyl-diphosphate geranylgeranyltransferase (EC 2.5.1.-, 2.5.1.99), encoded by MetaCyc_GH7B_1199_MONOMER. KEGG R07916.
- a biotinylated [BCCP monomer] + diphosphate(3-) + AMP ⇌ a [biotin-carboxyl-carrier protein monomer] + ATP + biotin in the intracellular. MNXR20176_i (EC 6.3.4.15), encoded by MetaCyc_GH7B_2859_MONOMER or MetaCyc_GH7B_2721_MONOMER.
- H(+) + 2 phosphate ⇌ diphosphate(3-) + H2O in the intracellular. diphosphate phosphohydrolase (EC 3.6.1.1), encoded by MetaCyc_GH7B_2641_MONOMER. KEGG R00004.
- a carboxy-adenylated small subunit of molybdopterin synthase + diphosphate(3-) ⇌ a small subunit of molybdopterin synthase + ATP in the intracellular. MNXR21418_i (EC 2.7.7.80), no gene assigned.
- 2 a small subunit of molybdopterin synthase + molybdopterin(3-) ⇌ 2 a thiocarboxylated small subunit of molybdopterin synthase + precursor Z + H2O in the intracellular. MNXR63500_i (EC 2.8.1.12), encoded by MetaCyc_GH7B_3539_MONOMER.
- a carboxy-adenylated small subunit of molybdopterin synthase + an [L-cysteine desulfurase]-S-sulfanyl-L-cysteine ⇌ a thiocarboxylated small subunit of molybdopterin synthase + AMP + an L-cysteine desulfurase in the intracellular. MNXR22178_i (EC 2.8.1.11), no gene assigned.
- L-cysteine zwitterion + an L-cysteine desulfurase ⇌ L-alanine zwitterion + an [L-cysteine desulfurase]-S-sulfanyl-L-cysteine in the intracellular. MNXR24160_i (EC 2.8.1.7), no gene assigned.
- diphosphate(3-) + precursor Z ⇌ GTP in the intracellular. MNXR9544_i (EC 4.1.99.18), encoded by MetaCyc_GH7B_2608_MONOMER.
- H(+) + ATP + molybdopterin(3-) ⇌ diphosphate(3-) + adenylyl-molybdopterin in the intracellular. MNXR63502_i (EC 2.7.7.75), no gene assigned.
- H(+) + molybdic acid + adenylyl-molybdopterin ⇌ 3 H(+) + AMP + H2O + MoO2-molybdopterin cofactor in the intracellular. adenylyl-molybdopterin:molybdate molybdate transferase (AMP-forming) (EC 2.10.1.1), encoded by MetaCyc_GH7B_3157_MONOMER. KEGG R09735.
- H(+) + MoO2-molybdopterin cofactor + GTP ⇌ diphosphate(3-) + Mo(VI)-molybdopterin guanine dinucleotide in the intracellular. MNXR63860_i (EC 2.7.7.77), encoded by MetaCyc_GH7B_1683_MONOMER or MetaCyc_GH7B_2150_MONOMER.
- 2-Amino-4-hydroxy-6-hydroxymethyl-7,8-dihydropteridine diphosphate + 4-(β-D-ribofuranosyl)aminobenzene-5'-phosphate ⇌ 2 H(+) + diphosphate(3-) + 7,8-H2pterin-6-yl-methyl-4-(β-D-ribofuranosyl)aminobenzene 5'-phosphate in the intracellular. MNXR55232_i, encoded by MetaCyc_GH7B_4778_MONOMER.
- ATP + a tRNA precursor + 2 CTP(3-) ⇌ 3 diphosphate(3-) + a tRNA containing a 3' CCA end in the intracellular. MNXR24844_i (EC 2.7.7.72), encoded by MetaCyc_GH7B_424_MONOMER.
- H(+) + canavaninosuccinate + diphosphate(3-) + AMP ⇌ O-ureidohomoserine + ATP + L-aspartate(1-) in the intracellular. MNXR20784_i (EC 6.3.4.5), encoded by MetaCyc_GH7B_333_MONOMER.
- 2 H(+) + 2-Methyl-4-amino-5-hydroxymethylpyrimidine diphosphate + (R,Z)- 2-(2-carboxy-4-methylthiazol-5(2H)-ylidene)ethyl phosphate ⇌ diphosphate(3-) + CO(2) + thiamine(1+) monophosphate(2-) in the intracellular. MNXR62641_i (EC 2.5.1.3), encoded by MetaCyc_GH7B_246_MONOMER.
- 2 H(+) + 2-Methyl-4-amino-5-hydroxymethylpyrimidine diphosphate + 2-(2-carboxy-4-methylthiazol-5-yl)ethyl phosphate ⇌ diphosphate(3-) + CO(2) + thiamine(1+) monophosphate(2-) in the intracellular. MNXR62640_i (EC 2.5.1.3), encoded by MetaCyc_GH7B_246_MONOMER.
- H(+) + 5-phosphoribosyl diphosphate + 4-aminobenzoate ⇌ diphosphate(3-) + CO(2) + 4-(β-D-ribofuranosyl)aminobenzene-5'-phosphate in the intracellular. MNXR55114_i (EC 2.4.2.-), encoded by MetaCyc_GH7B_2146_MONOMER.
- H(+) + 2-carboxyl-cerotoyl-CoA ⇌ hexacosanoyl-CoA + CO(2) in the intracellular. MNXR64061_i (EC 6.4.1.3), encoded by MetaCyc_GH7B_8_MONOMER.
- H(+) + a 2(R)-hydroperoxy fatty acid ⇌ CO(2) + H2O + fatty aldehyde in the intracellular. MNXR63219_i, no gene assigned.
- H(+) + 2-oxoglutarate ⇌ CO(2) + 4-oxobutanoate in the intracellular. 2-Oxoglutarate carboxy-lyase (EC 4.1.1.71), encoded by MetaCyc_GH7B_1814_MONOMER. KEGG R00272.
- CO(2) + NH4(+) + an L-amino acid ⇌ N-carbamoyl-L-amino acid + H2O in the intracellular. N-carbamoyl-L-amino acid amidohydrolase (EC 3.5.1.87), encoded by MetaCyc_GH7B_4011_MONOMER. KEGG R05782.
- diphosphate(3-) + RNA ⇌ RNA + ribonucleoside triphosphate in the intracellular. MNXR14612_i (EC 2.7.7.48, 2.7.7.6), encoded by MetaCyc_GH7B_354_MONOMER or MetaCyc_GH7B_355_MONOMER or MetaCyc_GH7B_356_MONOMER or MetaCyc_GH7B_357_MONOMER or MetaCyc_GH7B_1510_MONOMER or MetaCyc_GH7B_2434_MONOMER or MetaCyc_GH7B_2595_MONOMER or MetaCyc_GH7B_3513_MONOMER or MetaCyc_GH7B_3512_MONOMER.
- RNA + H2O ⇌ a 3' phosphooligonucleotide + nucleoside 3'-phosphate in the intracellular. MNXR61660_i (EC 3.1.27.1, 3.1.27.5), encoded by MetaCyc_GH7B_53_MONOMER.
- thioredoxin + ribonucleoside triphosphate ⇌ thioredoxin disulfide + H2O + 2'-deoxyribonucleoside triphosphate in the intracellular. 2'-Deoxyribonucleoside triphosphate:oxydized-thioredoxin 2'-oxidoreductase (EC 1.17.4.2), encoded by MetaCyc_GH7B_4196_MONOMER. KEGG R04315.
- H2O + 2'-deoxyribonucleoside triphosphate + an oxidized flavodoxin ⇌ a reduced flavodoxin + ribonucleoside triphosphate in the intracellular. MNXR62120_i, encoded by MetaCyc_GH7B_4196_MONOMER.
- H2O + dATP + an oxidized flavodoxin ⇌ ATP + a reduced flavodoxin in the intracellular. MNXR24365_i, no gene assigned.
- H(+) + ATP + ribonucleoside diphosphate ⇌ ribonucleoside triphosphate + ADP in the intracellular. ATP:nucleoside-diphosphate phosphotransferase (EC 2.7.4.6), encoded by MetaCyc_GH7B_2573_MONOMER. KEGG R00331.
- thioredoxin + a protein-L-methionine-(S)-S-oxide ⇌ thioredoxin disulfide + H2O + L-methionine zwitterion in the intracellular. MNXR63596_i (EC 1.8.4.11), encoded by MetaCyc_GH7B_2367_MONOMER or MetaCyc_GH7B_5169_MONOMER.
- thioredoxin + a protein-L-methionine-(R)-S-oxide ⇌ thioredoxin disulfide + H2O + L-methionine zwitterion in the intracellular. MNXR61474_i (EC 1.8.4.12), encoded by MetaCyc_GH7B_2367_MONOMER or MetaCyc_GH7B_2741_MONOMER.
- H2O + a protein with N-terminal methionine ⇌ L-methionine zwitterion + a peptide in the intracellular. MNXR61744_i (EC 3.4.11.18), encoded by MetaCyc_GH7B_568_MONOMER.
- protein polypeptide chain ⇌ a peptide in the intracellular. MNXR61742_i (EC 3.4.11.15, 3.4.11.20, 3.4.11.21, 3.4.11.3, 3.4.11.6, 3.4.18.1, 3.4.21.-, 3.4.21.1, 3.4.21.10, 3.4.21.100, 3.4.21.102, 3.4.21.103, 3.4.21.106, 3.4.21.107, 3.4.21.108, 3.4.21.109, 3.4.21.112, 3.4.21.117, 3.4.21.118, 3.4.21.12, 3.4.21.19, 3.4.21.2, 3.4.21.20, 3.4.21.25, 3.4.21.26, 3.4.21.3, 3.4.21.34, 3.4.21.35, 3.4.21.36, 3.4.21.37, 3.4.21.39, 3.4.21.4, 3.4.21.48, 3.4.21.49, 3.4.21.50, 3.4.21.53, 3.4.21.57, 3.4.21.59, 3.4.21.61, 3.4.21.62, 3.4.21.63, 3.4.21.64, 3.4.21.65, 3.4.21.66, 3.4.21.67, 3.4.21.70, 3.4.21.71, 3.4.21.76, 3.4.21.78, 3.4.21.79, 3.4.21.80, 3.4.21.81, 3.4.21.82, 3.4.21.90, 3.4.21.91, 3.4.21.92, 3.4.21.93, 3.4.21.94, 3.4.21.96, 3.4.21.97, 3.4.21.99, 3.4.22.1, 3.4.22.10, 3.4.22.15, 3.4.22.16, 3.4.22.2, 3.4.22.25, 3.4.22.27, 3.4.22.3, 3.4.22.30, 3.4.22.31, 3.4.22.32, 3.4.22.33, 3.4.22.34, 3.4.22.35, 3.4.22.37, 3.4.22.38, 3.4.22.39, 3.4.22.41, 3.4.22.42, 3.4.22.43, 3.4.22.44, 3.4.22.46, 3.4.22.47, 3.4.22.48, 3.4.22.50, 3.4.22.51, 3.4.22.52, 3.4.22.6, 3.4.22.67, 3.4.22.7, 3.4.22.8, 3.4.23.1, 3.4.23.12, 3.4.23.16, 3.4.23.18, 3.4.23.19, 3.4.23.2, 3.4.23.20, 3.4.23.21, 3.4.23.22, 3.4.23.23, 3.4.23.24, 3.4.23.25, 3.4.23.26, 3.4.23.28, 3.4.23.29, 3.4.23.3, 3.4.23.30, 3.4.23.31, 3.4.23.32, 3.4.23.34, 3.4.23.40, 3.4.23.41, 3.4.23.42, 3.4.23.44, 3.4.23.47, 3.4.23.49, 3.4.23.5, 3.4.24.1, 3.4.24.11, 3.4.24.12, 3.4.24.15, 3.4.24.17, 3.4.24.18, 3.4.24.20, 3.4.24.21, 3.4.24.22, 3.4.24.23, 3.4.24.24, 3.4.24.25, 3.4.24.26, 3.4.24.27, 3.4.24.28, 3.4.24.29, 3.4.24.30, 3.4.24.31, 3.4.24.33, 3.4.24.34, 3.4.24.35, 3.4.24.36, 3.4.24.37, 3.4.24.38, 3.4.24.39, 3.4.24.40, 3.4.24.41, 3.4.24.42, 3.4.24.43, 3.4.24.44, 3.4.24.45, 3.4.24.46, 3.4.24.47, 3.4.24.48, 3.4.24.49, 3.4.24.50, 3.4.24.51, 3.4.24.52, 3.4.24.53, 3.4.24.54, 3.4.24.6, 3.4.24.60, 3.4.24.61, 3.4.24.62, 3.4.24.63, 3.4.24.65, 3.4.24.66, 3.4.24.67, 3.4.24.69, 3.4.24.72, 3.4.24.73, 3.4.24.74, 3.4.24.78, 3.4.24.81, 3.4.24.83, 3.4.24.85, 3.4.25.1, 5.3.4.1), encoded by MetaCyc_GH7B_880_MONOMER or MetaCyc_GH7B_1596_MONOMER or MetaCyc_GH7B_1738_MONOMER or MetaCyc_GH7B_2315_MONOMER or MetaCyc_GH7B_2316_MONOMER.
- H2O + a peptide ⇌ an L-amino acid + a peptide in the intracellular. MNXR61739_i (EC 3.4.11.1, 3.4.11.14, 3.4.11.16, 3.4.11.9, 3.4.16.5, 3.4.17.1, 3.4.17.18, 3.4.17.19), encoded by MetaCyc_GH7B_3593_MONOMER.
- H2O + a O-sialoglycoprotein ⇌ a peptide in the intracellular. MNXR61809_i (EC 3.4.24.57), encoded by MetaCyc_GH7B_3110_MONOMER.
- thioredoxin + ribonucleoside diphosphate ⇌ thioredoxin disulfide + H2O + 2'-deoxyribonucleoside diphosphate in the intracellular. 2'-Deoxyribonucleoside diphosphate:oxidized-thioredoxin 2'-oxidoreductase (EC 1.17.4.1), encoded by MetaCyc_GH7B_4196_MONOMER or MetaCyc_GH7B_2176_MONOMER. KEGG R04294.
- diphosphate(3-) + Cyclic-Phosphate-Terminated-RNAs + AMP ⇌ 3-Prime-Phosphate-Terminated-RNAs + ATP in the intracellular. MNXR20777_i (EC 6.5.1.4), encoded by MetaCyc_GH7B_3274_MONOMER.
- H(+) + diphosphate(3-) + N-acetylmuramoyl-L-alanyl-D-isoglutaminyl-N-(β-D-asparaginyl)-L-lysyl-D-alanyl-D-alanine-diphosphoundecaprenyl-N-acetylglucosamine + AMP ⇌ N-acetylmuramoyl-L-alanyl-D-isoglutaminyl-N-(β-D-asparatyl)-L-lysyl-D-alanyl-D-alanine-diphosphoundecaprenyl-N-acetylglucosamine + NH4(+) + ATP in the intracellular. MNXR21397_i (EC 6.3.1.-), encoded by MetaCyc_GH7B_4666_MONOMER or MetaCyc_GH7B_254_MONOMER or MetaCyc_GH7B_1785_MONOMER.
- NH4(+) + 2-oxobutanoate ⇌ L-homoserine zwitterion in the intracellular. MNXR5580_i (EC 4.4.1.1), encoded by MetaCyc_GH7B_4705_MONOMER or MetaCyc_GH7B_2431_MONOMER.
- L-homoserine zwitterion ⇌ H(+) + 2-aminobut-2-enoate: C4H6NO2 + H2O in the intracellular. RXN-14049, encoded by MetaCyc_GH7B_4705_MONOMER or MetaCyc_GH7B_2431_MONOMER.
- L-cystathionine dizwitterion ⇌ H(+) + 2-aminobut-2-enoate: C4H6NO2 + L-cysteine zwitterion in the intracellular. RXN-14048, encoded by MetaCyc_GH7B_4705_MONOMER or MetaCyc_GH7B_2431_MONOMER.
- (5-hydroxyindol-3-yl)acetaldehyde + L-cysteine zwitterion ⇌ 5-hydroxyindole thiazolidine carboxylate + H2O in the intracellular. MNXR21031_i, no gene assigned.
- an alkylamine + a [protein]-L-glutamine ⇌ NH4(+) + a protein-N5-alkylglutamine in the intracellular. MNXR61515_i (EC 2.3.2.13), encoded by MetaCyc_GH7B_3637_MONOMER.
- ADP + phosphate + diphthamide in eEF-2 ⇌ diphthine in eEF-2 + NH4(+) + ATP in the intracellular. MNXR37090_i (EC 6.3.1.14), no gene assigned.
- 4 H(+) + H2O + 4 porphobilinogen(1-) ⇌ 4 H(+) + 4 NH4(+) + hydroxymethylbilane in the intracellular. MNXR37222_i (EC 2.5.1.61), encoded by MetaCyc_GH7B_3739_MONOMER.
- H2O + uroporphyrinogen III(8-) ⇌ hydroxymethylbilane in the intracellular. MNXR32575_i (EC 4.2.1.75), encoded by MetaCyc_GH7B_3741_MONOMER.
- 2 H(+) + carbamoyl phosphate(2-) + 2 ADP + phosphate ⇌ NH4(+) + 2 ATP + bicarbonate in the intracellular. R07641 (EC 6.3.4.16, 6.3.5.5), encoded by MetaCyc_GH7B_799_MONOMER or MetaCyc_GH7B_1760_MONOMER or MetaCyc_GH7B_3354_MONOMER. KEGG R07641.
- H(+) + ADP + phosphate + (S)-methylmalonyl-CoA ⇌ ATP + bicarbonate + propanoyl-CoA in the intracellular. MNXR62080_i (EC 6.4.1.3), encoded by MetaCyc_GH7B_8_MONOMER.
- oxaloacetate + phosphate ⇌ bicarbonate + phosphoenolpyruvate in the intracellular. MNXR6776_i (EC 4.1.1.31), encoded by MetaCyc_GH7B_4786_MONOMER or MetaCyc_GH7B_4440_MONOMER or MetaCyc_GH7B_2542_MONOMER.
- pyruvate + 3'-phospho-L-histidine ⇌ a [protein]-L-histidine + phosphoenolpyruvate in the intracellular. MNXR61613_i (EC 2.7.3.9), encoded by MetaCyc_GH7B_2809_MONOMER.
- H(+) + a protein N-phospho-L-histidine + ADP ⇌ ATP + a [protein]-L-histidine in the intracellular. MNXR19579_i (EC 2.7.13.3), encoded by MetaCyc_GH7B_1290_MONOMER or MetaCyc_GH7B_2085_MONOMER or MetaCyc_GH7B_2874_MONOMER or MetaCyc_GH7B_3494_MONOMER or MetaCyc_GH7B_3722_MONOMER.
- H(+) + H2O + 2,5-diamino-6-(5-phospho-D-ribitylamino)pyrimidin-4(3H)-one ⇌ 5-amino-6-(5-phospho-D-ribitylamino)uracil + NH4(+) in the intracellular. MNXR55300_i (EC 3.5.4.-), no gene assigned.
- H2O + a [protein]-L-glutamine ⇌ NH4(+) + peptidyl-glutamate in the intracellular. MNXR61902_i (EC 3.5.1.44), encoded by MetaCyc_GH7B_981_MONOMER.
- 2 H(+) + H2O + dioxygen + 4-Imidazolone-5-propanoate ⇌ NH4(+) + formate + 4-oxoglutaramate in the intracellular. MNXR63351_i, no gene assigned.
- H2O + formyl-isoglutamine ⇌ formate + L-isoglutamine in the intracellular. MNXR22864_i, no gene assigned.
- H(+) + N(2)-formyl-N(1)-(5-phospho-D-ribosyl)glycinamide(2-) + ADP + phosphate ⇌ ATP + formate + N(1)-(5-phospho-D-ribosyl)glycinamide(1-) in the intracellular. glycinamide ribonucleotide transformylase (EC 2.1.2.-), encoded by MetaCyc_GH7B_805_MONOMER. KEGG R06974.
- H(+) + NH4(+) ⇌ NH4(+) in the intracellular. MNXR24226_i, no gene assigned.
- H2O + cystine zwitterion ⇌ NH4(+) + pyruvate + 3-disulfanyl-L-alanine zwitterion in the intracellular. MNXR37072_i (EC 4.4.1.-), encoded by MetaCyc_GH7B_4705_MONOMER or MetaCyc_GH7B_2431_MONOMER.
- alpha-aminobutyric acid + H2O ⇌ 2-oxobutanoate + NH4(+) + 2 H(+) in the intracellular. RXN-14033, encoded by MetaCyc_GH7B_4705_MONOMER or MetaCyc_GH7B_2431_MONOMER.
- H(+) + diphosphate(3-) + Mo(VI)-molybdopterin cytosine dinucleotide ⇌ H(+) + MoO2-molybdopterin cofactor + CTP(3-) in the intracellular. MNXR63933_i (EC 2.7.7.76), encoded by MetaCyc_GH7B_3997_MONOMER.
- H(+) + NADPH + acetoacetyl-CoA ⇌ (R)-3-hydroxybutanoyl-CoA(4-) + NADP(+) in the intracellular. MNXR63284_i (EC 1.1.1.36), encoded by MetaCyc_GH7B_1550_MONOMER.
- H(+) + a quinone + NADPH ⇌ a quinol + NADP(+) in the intracellular. NADPH:quinone oxidoreductase (EC 1.6.5.10, 1.6.5.2), encoded by MetaCyc_GH7B_642_MONOMER or MetaCyc_GH7B_3259_MONOMER. KEGG R07359.
- a quinone + (S)-malate ⇌ a quinol + oxaloacetate in the intracellular. MNXR37177_i (EC 1.1.5.4), encoded by MetaCyc_GH7B_3792_MONOMER or MetaCyc_GH7B_3191_MONOMER.
- a menaquinol + oxaloacetate ⇌ a menaquinone + (S)-malate in the intracellular. MNXR52452_i (EC 1.1.5.4), encoded by MetaCyc_GH7B_3191_MONOMER.
- succinate(2-) + a menaquinone ⇌ a menaquinol + fumarate(2-) in the intracellular. MNXR52112_i (EC 1.3.5.4), encoded by MetaCyc_GH7B_3883_MONOMER or MetaCyc_GH7B_3885_MONOMER or MetaCyc_GH7B_548_MONOMER or MetaCyc_GH7B_945_MONOMER.
- L-canavanine + fumarate(2-) ⇌ canavaninosuccinate in the intracellular. MNXR22505_i (EC 4.3.2.1), encoded by MetaCyc_GH7B_332_MONOMER.
- 3 H(+) + methyl-1,4-benzoquinone + NADPH ⇌ methyl-1,4-benzoquinol + NADP(+) in the intracellular. MNXR24265_i (EC 1.6.5.-), encoded by MetaCyc_GH7B_3259_MONOMER.
- H(+) + NADPH + 2,5-diamino-4-hydroxy-6-(5-phosphonatoribosylamino)pyrimidine(3-) ⇌ NADP(+) + 2,5-diamino-6-(5-phospho-D-ribitylamino)pyrimidin-4(3H)-one in the intracellular. MNXR55299_i (EC 1.1.1.302), encoded by MetaCyc_GH7B_5167_MONOMER.
- (S)-2,3,4,5-tetrahydrodipicolinate(2-) + NADP(+) + H2O ⇌ (4S)-4-hydroxy-2,3,4,5-tetrahydro-(2S)-dipicolinate + NADPH + H(+) in the intracellular. RXN-14014, encoded by MetaCyc_GH7B_813_MONOMER.
- 2 H(+) + riboflavin + NADPH ⇌ H(+) + reduced riboflavin + NADP(+) in the intracellular. reduced-riboflavin:NADP+ oxidoreductase (EC 1.5.1.30, 1.5.1.41), encoded by MetaCyc_GH7B_2160_MONOMER or MetaCyc_GH7B_3815_MONOMER. KEGG R05707.
- H(+) + H(+) + apo-4'-lycopenoate + NADPH ⇌ apo-4'-lycopenal + H2O + NADP(+) in the intracellular. MNXR62516_i (EC 1.2.1.-), encoded by MetaCyc_GH7B_4496_MONOMER or MetaCyc_GH7B_4547_MONOMER or MetaCyc_GH7B_4798_MONOMER or MetaCyc_GH7B_4828_MONOMER or MetaCyc_GH7B_3887_MONOMER or MetaCyc_GH7B_4077_MONOMER or MetaCyc_GH7B_4122_MONOMER or MetaCyc_GH7B_4261_MONOMER or MetaCyc_GH7B_4274_MONOMER or MetaCyc_GH7B_360_MONOMER or MetaCyc_GH7B_516_MONOMER or MetaCyc_GH7B_544_MONOMER or MetaCyc_GH7B_1185_MONOMER or MetaCyc_GH7B_1226_MONOMER or MetaCyc_GH7B_1659_MONOMER.
- glycolaldehyde + H(+) + NADPH ⇌ ethylene glycol + NADP(+) in the intracellular. RXN-14023, encoded by MetaCyc_GH7B_4496_MONOMER or MetaCyc_GH7B_4547_MONOMER or MetaCyc_GH7B_4798_MONOMER or MetaCyc_GH7B_4828_MONOMER or MetaCyc_GH7B_3887_MONOMER or MetaCyc_GH7B_4077_MONOMER or MetaCyc_GH7B_4122_MONOMER or MetaCyc_GH7B_4261_MONOMER or MetaCyc_GH7B_4274_MONOMER or MetaCyc_GH7B_360_MONOMER or MetaCyc_GH7B_516_MONOMER or MetaCyc_GH7B_544_MONOMER or MetaCyc_GH7B_1185_MONOMER or MetaCyc_GH7B_1226_MONOMER or MetaCyc_GH7B_1659_MONOMER.
- 2 Fe(2+) + 2 dioxygen ⇌ 2 Fe(3+) + 2 superoxide in the intracellular. MNXR22215_i, no gene assigned.
- H(+) + Fe(2+) + hydrogen peroxide ⇌ Fe(3+) + H2O + hydroxyl in the intracellular. MNXR62621_i, no gene assigned.
- H(+) + 8-oxo-dGTP ⇌ dGTP(3-) + hydroxyl in the intracellular. MNXR62372_i, no gene assigned.
- H(+) + 8-oxo-GTP ⇌ GTP + hydroxyl in the intracellular. MNXR62371_i, no gene assigned.
- 2 H(+) + 2 superoxide ⇌ hydrogen peroxide + dioxygen in the intracellular. superoxide:superoxide oxidoreductase (EC 1.15.1.1), encoded by MetaCyc_GH7B_4110_MONOMER or MetaCyc_GH7B_2571_MONOMER. KEGG R00275.
- H(+) + HSO(3)(-) ⇌ HSO(3)(-) in the intracellular. MNXR23192_i, no gene assigned.
- H(+) + 2 S-adenosyl-L-homocysteine + precorrin-2(7-) ⇌ 2 S-adenosyl-L-methionine + uroporphyrinogen III(8-) in the intracellular. MNXR5286_i (EC 2.1.1.107), encoded by MetaCyc_GH7B_3986_MONOMER or MetaCyc_GH7B_3999_MONOMER or MetaCyc_GH7B_4382_MONOMER.
- L-glutamate + N-acetylglutaminylglutamine amide ⇌ L-glutamine zwitterion + N-acetylglutaminylglutamine in the intracellular. MNXR63001_i, encoded by MetaCyc_GH7B_41_MONOMER or MetaCyc_GH7B_1392_MONOMER or MetaCyc_GH7B_2178_MONOMER or MetaCyc_GH7B_3207_MONOMER or MetaCyc_GH7B_3691_MONOMER.
- 1-ammonio-1-deoxy-scyllo-inositol + 2-oxoglutaramate ⇌ L-glutamine zwitterion + 2D-2,3,5/4,6-pentahydroxycyclohexanone in the intracellular. MNXR36807_i (EC 2.6.1.50), encoded by MetaCyc_GH7B_5106_MONOMER or MetaCyc_GH7B_5147_MONOMER.
- ATP + an N10-formyl-tetrahydrofolate + L-glutamate ⇌ ADP + an N10-formyl-tetrahydrofolate + phosphate in the intracellular. MNXR37110_i (EC 6.3.2.17), encoded by MetaCyc_GH7B_3342_MONOMER.
- 5,10-methenyl-tetrahydropteroyl-[γ-Glu](n) + H2O ⇌ an N10-formyl-tetrahydrofolate in the intracellular. MNXR22733_i (EC 3.5.4.9), encoded by MetaCyc_GH7B_4770_MONOMER or MetaCyc_GH7B_1730_MONOMER.
- a 5,10-methylene-tetrahydrofolate + ATP + L-glutamate ⇌ a 5,10-methylene-tetrahydrofolate + ADP + phosphate in the intracellular. MNXR37935_i (EC 6.3.2.17), encoded by MetaCyc_GH7B_3342_MONOMER.
- a tetrahydrofolate-glutamate + ATP + L-glutamate ⇌ a tetrahydrofolate-glutamate + ADP + phosphate in the intracellular. MNXR37108_i (EC 6.3.2.17), encoded by MetaCyc_GH7B_3342_MONOMER.
- H(+) + ascorbate + L-dehydroascorbate ⇌ 2 Ascorbate radical in the intracellular. MNXR57496_i (EC 1.11.1.11), no gene assigned.
- 2 H2O + 2 Ascorbate radical ⇌ 2 H(+) + 2 ascorbate + hydrogen peroxide in the intracellular. MNXR56782_i (EC 1.11.1.11), no gene assigned.
- H(+) + 2 ascorbate + hydrogen peroxide ⇌ ascorbate + 2 H2O + L-dehydroascorbate in the intracellular. MNXR22154_i (EC 1.11.1.11), no gene assigned.
- H(+) + H2O + L-dehydroascorbate ⇌ dehydroascorbate (bicyclic form) in the intracellular. MNXR22392_i, no gene assigned.
- 3 H(+) + cyclic-2,3-O-oxalyl-L-threonate ⇌ dehydroascorbate (bicyclic form) in the intracellular. MNXR22397_i, no gene assigned.
- H(+) + 2,3-diketogulonate ⇌ dehydroascorbate (bicyclic form) in the intracellular. MNXR22391_i, no gene assigned.
- 3 H(+) + L-threonate + oxalate(2-) ⇌ hydrogen peroxide + dehydroascorbate (bicyclic form) in the intracellular. MNXR22393_i, no gene assigned.
- Ubiquinone-8 + sn-glycerol 3-phosphate(2-) ⇌ ubiquinol-8 + glycerone phosphate in the intracellular. MNXR55516_i (EC 1.1.5.3, 1.1.99.5), encoded by MetaCyc_GH7B_3015_MONOMER or MetaCyc_GH7B_3016_MONOMER or MetaCyc_GH7B_3017_MONOMER.
- glycerone phosphate + an electron-transfer-related quinol ⇌ an electron-transfer-related quinone + sn-glycerol 3-phosphate(2-) in the intracellular. MNXR49865_i (EC 1.1.5.3), encoded by MetaCyc_GH7B_3015_MONOMER or MetaCyc_GH7B_3016_MONOMER or MetaCyc_GH7B_3017_MONOMER.
- H2O + glycerol 1-phosphodiester ⇌ H(+) + sn-glycerol 3-phosphate(2-) + a primary alcohol in the intracellular. Glycerophosphodiester glycerophosphohydrolase (EC 3.1.4.46), encoded by MetaCyc_GH7B_5116_MONOMER or MetaCyc_GH7B_92_MONOMER or MetaCyc_GH7B_1775_MONOMER or MetaCyc_GH7B_3556_MONOMER. KEGG R00857.
- H(+) + CoA + succinate(2-) + GTP ⇌ GDP(2-) + phosphate + succinyl-CoA in the intracellular. MNXR64188_i (EC 6.2.1.4), encoded by MetaCyc_GH7B_2097_MONOMER.
- (R)-methylmalonyl-CoA ⇌ succinyl-CoA in the intracellular. MNXR62033_i (EC 5.4.99.2), encoded by MetaCyc_GH7B_3896_MONOMER or MetaCyc_GH7B_4427_MONOMER or MetaCyc_GH7B_1127_MONOMER or MetaCyc_GH7B_2028_MONOMER.
- succinate(2-) + 4-methyl-3-oxoadipyl-CoA ⇌ 4-methyl-3-oxoadipate + succinyl-CoA in the intracellular. MNXR62144_i (EC 2.8.3.6), encoded by MetaCyc_GH7B_4245_MONOMER.
- 3-oxoadipate + succinyl-CoA ⇌ 3-oxoadipyl-CoA(5-) + succinate(2-) in the intracellular. MNXR61631_i (EC 2.8.3.6), encoded by MetaCyc_GH7B_4245_MONOMER.